One subsystem of EMBL GEMs Peptostreptococcus anaerobius VPI 4330 DSM 2949, a genome-scale metabolic model of Peptostreptococcus anaerobius VPI 4330 DSM 2949: 4 reactions.
The model file names no subsystems; reactions are grouped by the subsystem or pathway that their identifiers have in BiGG, VMH, KEGG or MetaCyc, so a group may be only a fragment of its pathway.

1. 3 Hydroxyacyl ACPCoA Transacylase
   (R)-3-Hydroxydodecanoyl-[acyl-carrier protein] + CoA <=> Acyl carrier protein + (R)-3-Hydroxydodecanoyl-CoA  (cytosol)

2. 3 Hydroxyacyl ACPCoA Transacylase
   (R)-3-Hydroxytetradecanoyl-[acyl-carrier protein] + CoA <=> Acyl carrier protein + (R)-3-hydroxytetradecanoyl-coa  (cytosol)

3. 3R  3 Hydroxyacyl CoANADP oxidoreductase, EC 1.1.1.36
   3-Oxotetradecanoyl-CoA + H+ + NADPH <=> NADP+ + (R)-3-hydroxytetradecanoyl-coa  (cytosol)

4. R  Hydroxyacyl CoANADP oxidoreductase
   3-Oxododecanoyl-CoA + H+ + NADPH <=> NADP+ + (R)-3-Hydroxydodecanoyl-CoA  (cytosol)

Subsystem: PHAs Metabolism